bin69.mdl (vicru93/Community-scale-metabolic-modelling-in-AD): Pyruvate metabolism
Organism: an organism or community that the file does not name
5 reactions and 13 genes.
The model file names no subsystems; reactions are grouped by the subsystem or pathway that their identifiers have in BiGG, VMH, KEGG or MetaCyc, so a group may be only a fragment of its pathway.

1. oxaloacetate carboxy-lyase (pyruvate-forming) (rxn00162_c0), EC 1.1.1.40, 4.1.1.3, 4.1.1.112, 1.1.1.38
   Oxaloacetate + H+ → CO2 + Pyruvate  (cytosol)
   Genes: bin69.fa_assembly.RAST.CDS.1278_mRNA and bin69.fa_assembly.RAST.CDS.1278

2. (R)-Lactate:NAD+ oxidoreductase (rxn00500_c0), EC 1.1.1.28
   NAD + D-Lactate ⇌ NADH + Pyruvate + H+  (cytosol)
   Genes: bin69.fa_assembly.RAST.CDS.206 and bin69.fa_assembly.RAST.CDS.206_mRNA

3. (S)-Lactate:ferricytochrome-c 2-oxidoreductase (rxn00145_c0), EC 1.1.2.3
   2 Cytochrome c3+ + L-Lactate ⇌ Pyruvate + 2 H+ + 2 Cytochrome c2+  (cytosol)
   Genes: bin69.fa_assembly.RAST.CDS.1459

4. ATP:pyruvate,phosphate phosphotransferase (rxn00151_c0), EC 2.7.9.1
   ATP + Phosphate + Pyruvate → PPi + AMP + Phosphoenolpyruvate + 2 H+  (cytosol)
   Genes: bin69.fa_assembly.RAST.CDS.1452_mRNA and bin69.fa_assembly.RAST.CDS.1452 and bin69.fa_assembly.RAST.CDS.1790_mRNA and bin69.fa_assembly.RAST.CDS.774_mRNA and bin69.fa_assembly.RAST.CDS.1790 and bin69.fa_assembly.RAST.CDS.774

5. (S)-Malate:NADP+ oxidoreductase(oxaloacetate-decarboxylating) (rxn00161_c0), EC 1.1.1.40
   NADP + L-Malate → NADPH + CO2 + Pyruvate  (cytosol)
   Genes: bin69.fa_assembly.RAST.CDS.157 and bin69.fa_assembly.RAST.CDS.157_mRNA